ccme_p (ZOROLOLO/Chroococcidiopsis_GEM): poly(ribitol phosphate) wall teichoic acid biosynthesis II (S. aureus)
Organism: an organism or community that the file does not name
8 reactions and 13 genes.

- H2O + ATP => Phosphate + H+ + ADP in the cytosol. ATP phosphohydrolase (protein-secreting) (EC 7.1.2.2), encoded by NZ_CP083761_1_2578 or NZ_CP083761_1_113 or NZ_CP083761_1_1180 or NZ_CP083761_1_1711 or NZ_CP083761_1_3584 or NZ_CP083761_1_4726 or NZ_CP083761_1_5313 or NZ_CP083761_1_59 or NZ_CP083761_1_970.
- H2O + UDP-N-acetylglucosamine => UDP + N-Acetyl-D-mannosamine in the cytosol. UDP-N-acetyl-D-glucosamine 2-epimerase (EC 5.1.3.14), no gene assigned.
- UDP-N-acetylglucosamine <=> UDP-N-acetyl-D-mannosamine in the cytosol. UDP-N-acetyl-D-glucosamine 2-epimerase (EC 5.1.3.14), encoded by NZ_CP083761_1_15.
- H2O + UDP-N-acetyl-D-mannosamine => UDP + N-Acetyl-D-mannosamine in the cytosol. N-acetyl-D-mannosamine N-acetylmannosaminohydrolase (EC 5.1.3.14), encoded by NZ_CP083761_1_15.
- Prenol-45n teichoic acid + Peptidoglycan polymer (n-1 subunits) <=> H+ + Undecaprenylphosphate + glycerol teichoic acid (n=45), linked, unsubstituted in the cytosol. Teichoic acid (unsubstituted) export (EC 7.5.2.4), encoded by NZ_CP083761_1_1613 or NZ_CP083761_1_4879.
- UDP-N-acetylglucosamine + Undecaprenylphosphate <=> UMP + Undecaprenyl diphospho N-acetyl-glucosamine in the cytosol. UDP-N-acetyl-D-glucosamine:undecaprenyl-phosphate N-acetyl-D-glucosamine phosphotransferase (EC 2.7.8.33), encoded by NZ_CP083761_1_2808.
- Peptidoglycan polymer (n-1 subunits) + Prenol-45n teichoic acid-glucose substituted <=> H+ + Undecaprenylphosphate + glycerol teichoic acid (n=45), linked, glucose substituted in the cytosol. Teichoic acid (glucose substituted) export (EC 7.5.2.4), encoded by NZ_CP083761_1_1613 or NZ_CP083761_1_4879.
- Peptidoglycan polymer (n-1 subunits) + Prenol-45n teichoic acid-alanine substituted <=> H+ + Undecaprenylphosphate + glycerol teichoic acid (n=45), linked, D-ala substituted in the cytosol. Teichoic acid (D-alanine substituted) export (EC 7.5.2.4), encoded by NZ_CP083761_1_1613 or NZ_CP083761_1_4879.